SRR9205534.asm1 (Gibbons-Lab/2021_microbiome_course_data): Nitrogen metabolism
Organism: an organism or community that the file does not name
5 reactions and 4 genes.
The model file names no subsystems; reactions are grouped by the subsystem or pathway that their identifiers have in BiGG, VMH, KEGG or MetaCyc, so a group may be only a fragment of its pathway.

1. Allantoinase (ALLTN), EC 3.5.2.5
   Allantoin + H2O → Allantoate + H+  (cytosol)
   Genes: k141_55_181
   Rhea 30819, 30820; MetaNetX MNXR95769

2. Glutamate dehydrogenase (NAD) (GDH1), EC 1.4.1.2, 1.4.1.3, 1.4.1.4
   L-Glutamate + H2O + Nicotinamide adenine dinucleotide ⇌ 2-Oxoglutarate + 2 H+ + Nicotinamide adenine dinucleotide - reduced + Ammonia  (cytosol)
   Genes: k141_26_1
   Rhea 15133, 15134; KEGG R00243; MetaNetX MNXR100085

3. Glycine cleavage system, cytosol (GLYCL_2), EC 1.4.4.2, 1.8.1.4, 2.1.2.10
   CO2 + 5,10-Methylenetetrahydrofolate + Nicotinamide adenine dinucleotide - reduced + Ammonium → Glycine + Nicotinamide adenine dinucleotide + 5,6,7,8-Tetrahydrofolate  (cytosol)
   Genes: k141_55_18
   Rhea 27758, 27759; KEGG R01221; MetaNetX MNXR100330

4. NADH:flavorubredoxin oxidoreductase (NHFRBO), EC 1.7.1.14
   H+ + Nicotinamide adenine dinucleotide - reduced + 2 Nitric oxide → H2O + Nitrous oxide + Nicotinamide adenine dinucleotide  (cytosol)
   Genes: k141_53_52
   Rhea 29607, 29608; KEGG R02492; MetaNetX MNXR101954

5. Ureidoglycolate hydrolase (UGLYCH), EC 3.5.1.116, 3.5.3.19
   H2O + 2 H+ + (-)-Ureidoglycolate → CO2 + Glyoxylate + 2 Ammonium  (cytosol)
   Rhea 19809, 19810; KEGG R00469; MetaNetX MNXR105091

Genes: k141_55_181, k141_26_1, k141_55_18, k141_53_52